SRR9220211.asm1 (Gibbons-Lab/2021_microbiome_course_data): Galactose metabolism
Organism: an organism or community that the file does not name
6 reactions and 5 genes.
The model file names no subsystems; reactions are grouped by the subsystem or pathway that their identifiers have in BiGG, VMH, KEGG or MetaCyc, so a group may be only a fragment of its pathway.

1. CT6PT
   CTP + D-Tagatose 6-phosphate -> CDP + H+ + D-Tagatose 1,6-biphosphate  (cytosol)
   Genes: k141_68_2

2. Aldose 1-epimerase (galactose), EC 5.1.3.3
   Beta D-Galactose -> D-Galactose  (cytosol)
   Genes: k141_207_42

3. Galactose 1 phosphate uridylyltransferase, EC 2.7.7.10, 2.7.7.64
   Alpha-D-Galactose 1-phosphate + H+ + UTP <-> Diphosphate + UDPgalactose  (cytosol)
   Genes: k141_731_5

4. IT6PT
   ITP + D-Tagatose 6-phosphate -> H+ + IDP + D-Tagatose 1,6-biphosphate  (cytosol)
   Genes: k141_333_5

5. Raffinose galactohydrolase, EC 3.2.1.22
   H2O + Raffinose -> D-Galactose + Sucrose  (cytosol)
   Genes: k141_532_29

6. UT6PT
   D-Tagatose 6-phosphate + UTP -> H+ + D-Tagatose 1,6-biphosphate + UDP  (cytosol)
   Genes: k141_68_2

Genes: k141_68_2, k141_207_42, k141_731_5, k141_333_5, k141_532_29